Transport, Vacuolar in Legionella longbeachae NSW150
Subsystem of KBase model GCF_000091785.1, a genome-scale metabolic model of Legionella longbeachae NSW150. It holds 3 reactions and 3 genes.
The model file names no subsystems; reactions are grouped by the subsystem or pathway that their identifiers have in BiGG, VMH, KEGG or MetaCyc, so a group may be only a fragment of its pathway.

1. H2Ot5
   H2O [cytosol] => H2O [extracellular space]

2. GLUt2
   L-Glutamate [extracellular space] + H+ [extracellular space] <=> L-Glutamate [cytosol] + H+ [cytosol]
   Genes: LLO_RS12480

3. L-lysine transport out via proton antiport reversible
   L-Lysine [cytosol] + H+ [extracellular space] <=> L-Lysine [extracellular space] + H+ [cytosol]
   Genes: LLO_RS15380 and LLO_RS00775